A KEGG organism pathway
Organism: Henckelia pumila (Eukaryotes > Plants > Eudicots > African violet family)
Genes are placed on KEGG's reference pathway by orthology. The organism may not use every step.
Only part of this genome's gene assignments is listed here.

Reaction sequence 1
(1) UMP <=> UDP. ATP + UMP <=> ADP + UDP (R00158, EC 2.7.4.22). Catalysed by uridylate kinase: 140886819.
(2) UDP <=> UTP. ATP + UDP <=> ADP + UTP (R00156, EC 2.7.4.6). Catalysed by nucleoside-diphosphate kinase: 140894117.
(3) UTP => CTP. ATP + UTP + Ammonia <=> ADP + Orthophosphate + CTP (R00571, EC 6.3.4.2). Catalysed by CTP synthase: 140886846. Alternatively: ATP + UTP + L-Glutamine + H2O <=> ADP + Orthophosphate + CTP + L-Glutamate (R00573, EC 6.3.4.2). Catalysed by CTP synthase: 140886846.
(4) CTP <=> CDP. ATP + CDP <=> ADP + CTP (R00570, EC 2.7.4.6). Catalysed by nucleoside-diphosphate kinase: 140894117.

Reaction sequence 2
(1) IMP => N6-(1,2-Dicarboxyethyl)-AMP. GTP + IMP + L-Aspartate <=> GDP + Orthophosphate + N6-(1,2-Dicarboxyethyl)-AMP (R01135, EC 6.3.4.4). Catalysed by adenylosuccinate synthase: 140887697.
(2) N6-(1,2-Dicarboxyethyl)-AMP => AMP. N6-(1,2-Dicarboxyethyl)-AMP <=> Fumarate + AMP (R01083, EC 4.3.2.2). Catalysed by adenylosuccinate lyase: 140886276.
(3) AMP => ADP. ATP + AMP <=> 2 ADP (R00127, EC 2.7.4.3). Catalysed by adenylate kinase: 140880035; adenylate kinase: 140892514.
(4) ADP => ATP. ATP + NDP <=> ADP + Nucleoside triphosphate (R00331, EC 2.7.4.6). Catalysed by nucleoside-diphosphate kinase: 140894117.

Reaction sequence 3
(1) L-Glutamate => gamma-L-Glutamyl-L-cysteine. ATP + L-Glutamate + L-Cysteine <=> ADP + Orthophosphate + gamma-L-Glutamyl-L-cysteine (R00894, EC 6.3.2.2). Catalysed by glutamate---cysteine ligase: 140871250.
(2) gamma-L-Glutamyl-L-cysteine => Glutathione. ATP + gamma-L-Glutamyl-L-cysteine + Glycine <=> ADP + Orthophosphate + Glutathione (R00497, EC 6.3.2.3). Catalysed by glutathione synthase: 140881751.

Reaction sequence 4 (genes listed for only part of it)
(1) Malonyl-[acyl-carrier protein] => Malonyl-[acp] methyl ester. Reaction R09543.
(2) Malonyl-[acp] methyl ester => 3-Ketoglutaryl-[acp] methyl ester. Malonyl-[acp] methyl ester + Malonyl-[acyl-carrier protein] <=> 3-Ketoglutaryl-[acp] methyl ester + CO2 + Acyl-carrier protein (R10115, EC 2.3.1.179). Catalysed by 3-oxoacyl-[acyl-carrier-protein] synthase II: 140863442, 140882439.
(3) 3-Ketoglutaryl-[acp] methyl ester => 3-Hydroxyglutaryl-[acp] methyl ester. 3-Ketoglutaryl-[acp] methyl ester + NADPH + H+ <=> 3-Hydroxyglutaryl-[acp] methyl ester + NADP+ (R10116, EC 1.1.1.100). Catalysed by 3-oxoacyl-[acyl-carrier protein] reductase: 140892031.
(4) 3-Hydroxyglutaryl-[acp] methyl ester => Enoylglutaryl-[acp] methyl ester. 3-Hydroxyglutaryl-[acp] methyl ester <=> Enoylglutaryl-[acp] methyl ester + H2O (R10117, EC 4.2.1.59). Catalysed by 3-hydroxyacyl-[acyl-carrier-protein] dehydratase: 140866540.
(5) Enoylglutaryl-[acp] methyl ester => Glutaryl-[acp] methyl ester. Reaction R10118.
(6) Glutaryl-[acp] methyl ester => 3-Ketopimeloyl-[acp] methyl ester. Glutaryl-[acp] methyl ester + Malonyl-[acyl-carrier protein] <=> 3-Ketopimeloyl-[acp] methyl ester + CO2 + Acyl-carrier protein (R10119, EC 2.3.1.179). Catalysed by 3-oxoacyl-[acyl-carrier-protein] synthase II: 140863442, 140882439.
(7) 3-Ketopimeloyl-[acp] methyl ester => 3-Hydroxypimeloyl-[acp] methyl ester. 3-Ketopimeloyl-[acp] methyl ester + NADPH + H+ <=> 3-Hydroxypimeloyl-[acp] methyl ester + NADP+ (R10120, EC 1.1.1.100). Catalysed by 3-oxoacyl-[acyl-carrier protein] reductase: 140892031.
(8) 3-Hydroxypimeloyl-[acp] methyl ester => Enoylpimeloyl-[acp] methyl ester. 3-Hydroxypimeloyl-[acp] methyl ester <=> Enoylpimeloyl-[acp] methyl ester + H2O (R10121, EC 4.2.1.59). Catalysed by 3-hydroxyacyl-[acyl-carrier-protein] dehydratase: 140866540.
(9) Enoylpimeloyl-[acp] methyl ester => Pimeloyl-[acyl-carrier protein] methyl ester. Reaction R10122.
(10) Pimeloyl-[acyl-carrier protein] methyl ester => Pimeloyl-[acyl-carrier protein]. Reaction R09725.

Reaction sequence 5 (genes listed for only part of it)
(1) D-Fructose 6-phosphate => D-Mannose 6-phosphate. Reaction R00772.
(2) D-Mannose 6-phosphate <=> D-Mannose 1-phosphate (R01818, EC 5.4.2.8). Catalysed by phosphomannomutase: 140865702.
(3) D-Mannose 1-phosphate => GDP-mannose. GTP + D-Mannose 1-phosphate <=> Diphosphate + GDP-mannose (R00885, EC 2.7.7.13). Catalysed by mannose-1-phosphate guanylyltransferase: 140866871, 140880072.
(4) GDP-mannose <=> GDP-L-galactose (R00889, EC 5.1.3.18). Catalysed by GDP-D-mannose 3', 5'-epimerase: 140878899.
(5) GDP-L-galactose => beta-L-Galactose 1-phosphate. Reaction R07678.
(6) beta-L-Galactose 1-phosphate => L-Galactose. Reaction R07674.
(7) L-Galactose => L-Galactono-1,4-lactone. L-Galactose + NAD+ <=> L-Galactono-1,4-lactone + NADH + H+ (R07675, EC 1.1.1.316). Catalysed by L-galactose dehydrogenase: 140880681.
(8) L-Galactono-1,4-lactone => Ascorbate. L-Galactono-1,4-lactone + 2 Ferricytochrome c <=> Ascorbate + 2 Ferrocytochrome c + 2 H+ (R00640, EC 1.3.2.3). Catalysed by L-galactono-1,4-lactone dehydrogenase: 140887967.

Reaction sequence 6 (genes listed for only part of it)
(1) L-Aspartate => Iminoaspartate. L-Aspartate + Oxygen <=> Iminoaspartate + Hydrogen peroxide (R00481, EC 1.4.3.16). Catalysed by L-aspartate oxidase: 140863754.
(2) Iminoaspartate => Quinolinate. Quinolinate + 2 H2O + Orthophosphate <=> Iminoaspartate + Glycerone phosphate (R04292, EC 2.5.1.72). Catalysed by quinolinate synthase: 140893638.
(3) Quinolinate => Nicotinate D-ribonucleotide. Nicotinate D-ribonucleotide + Diphosphate + CO2 <=> Quinolinate + 5-Phospho-alpha-D-ribose 1-diphosphate (R03348, EC 2.4.2.19). Catalysed by nicotinate-nucleotide pyrophosphorylase (carboxylating): 140879279.
(4) Nicotinate D-ribonucleotide => Deamino-NAD+. Reaction R03005.
(5) Deamino-NAD+ => NAD+. ATP + Deamino-NAD+ + L-Glutamine + H2O <=> AMP + Diphosphate + NAD+ + L-Glutamate (R00257, EC 6.3.5.1). Catalysed by NAD+ synthase (glutamine-hydrolysing): 140862406.

Reaction sequence 7 (genes listed for only part of it)
(1) Pantothenate => D-4'-Phosphopantothenate. Reaction R03018.
(2) D-4'-Phosphopantothenate => (R)-4'-Phosphopantothenoyl-L-cysteine. ATP + D-4'-Phosphopantothenate + L-Cysteine <=> AMP + Diphosphate + (R)-4'-Phosphopantothenoyl-L-cysteine (R04230, EC 6.3.2.51). Catalysed by phosphopantothenate---cysteine ligase (ATP): 140880294.
(3) (R)-4'-Phosphopantothenoyl-L-cysteine => Pantetheine 4'-phosphate. (R)-4'-Phosphopantothenoyl-L-cysteine <=> Pantetheine 4'-phosphate + CO2 (R03269, EC 4.1.1.36). Catalysed by phosphopantothenoylcysteine decarboxylase: 140881553.
(4) Pantetheine 4'-phosphate => Dephospho-CoA. ATP + Pantetheine 4'-phosphate <=> Diphosphate + Dephospho-CoA (R03035, EC 2.7.7.3). Catalysed by pantetheine-phosphate adenylyltransferase: 140885005.
(5) Dephospho-CoA => CoA. ATP + Dephospho-CoA <=> ADP + CoA (R00130, EC 2.7.1.24). Catalysed by dephospho-CoA kinase: 140875217.

Reaction sequence 8 (genes listed for only part of it)
(1) Pimeloyl-[acyl-carrier protein] => 8-Amino-7-oxononanoate. Pimeloyl-[acyl-carrier protein] + L-Alanine <=> 8-Amino-7-oxononanoate + Acyl-carrier protein + CO2 (R10124, EC 2.3.1.47). Catalysed by 8-amino-7-oxononanoate synthase: 140860100.
(2) New starting compound: Pimeloyl-CoA => 8-Amino-7-oxononanoate. Pimeloyl-CoA + L-Alanine <=> 8-Amino-7-oxononanoate + CoA + CO2 (R03210, EC 2.3.1.47). Catalysed by 8-amino-7-oxononanoate synthase: 140860100.
(3) 8-Amino-7-oxononanoate => 7,8-Diaminononanoate. Reaction R03231.
(4) 7,8-Diaminononanoate => Dethiobiotin. Reaction R03182.
(5) Dethiobiotin => Biotin. Dethiobiotin + Sulfur donor + 2 S-Adenosyl-L-methionine + 2 e- + 2 H+ <=> Biotin + 2 L-Methionine + 2 5'-Deoxyadenosine (R01078, EC 2.8.1.6). Catalysed by biotin synthase: 140890291.

Reaction sequence 9 (genes listed for only part of it)
(1) 3-Methyl-2-oxobutanoic acid => 2-Dehydropantoate. 5,10-Methylenetetrahydrofolate + 3-Methyl-2-oxobutanoic acid + H2O <=> Tetrahydrofolate + 2-Dehydropantoate (R01226, EC 2.1.2.11). Catalysed by 3-methyl-2-oxobutanoate hydroxymethyltransferase: 140883925.
(2) 2-Dehydropantoate => (R)-Pantoate. Reaction R02472.
(3) New starting compound: Spermine => 3-Aminopropanal. Reaction R09076.
(4) 3-Aminopropanal => beta-Alanine. 3-Aminopropanal + NAD+ + H2O <=> beta-Alanine + NADH + H+ (R00904, EC 1.2.1.3). Catalysed by aldehyde dehydrogenase (NAD+): 140875015, 140881863, 140891274.
(5) (R)-Pantoate + beta-Alanine => Pantothenate. ATP + (R)-Pantoate + beta-Alanine <=> AMP + Diphosphate + Pantothenate (R02473, EC 6.3.2.1). Catalysed by pantoate--beta-alanine ligase: 140875471.

Further reactions
Chorismate <=> Isochorismate (R01717, EC 5.4.4.2). Catalysed by menaquinone-specific isochorismate synthase: 140890253.
1,4-Dihydroxy-2-naphthoyl-CoA => 1,4-Dihydroxy-2-naphthoate. 1,4-Dihydroxy-2-naphthoyl-CoA + H2O <=> 1,4-Dihydroxy-2-naphthoate + CoA (R07262, EC 3.1.2.28). Catalysed by 1,4-dihydroxy-2-naphthoyl-CoA hydrolase: 140873205.
(S)-4-Amino-5-oxopentanoate => 5-Aminolevulinate. 5-Aminolevulinate <=> (S)-4-Amino-5-oxopentanoate (R02272, EC 5.4.3.8). Catalysed by glutamate-1-semialdehyde 2,1-aminomutase: 140871698.
5-Aminolevulinate => Porphobilinogen. 2 5-Aminolevulinate <=> Porphobilinogen + 2 H2O (R00036, EC 4.2.1.24). Catalysed by porphobilinogen synthase: 140881422.
Coproporphyrinogen III => Protoporphyrinogen IX. Coproporphyrinogen III + Oxygen <=> Protoporphyrinogen IX + 2 CO2 + 2 H2O (R03220, EC 1.3.3.3). Catalysed by coproporphyrinogen III oxidase: 140864429.
GTP => 2,5-Diamino-6-(5-phospho-D-ribosylamino)pyrimidin-4(3H)-one. GTP + 4 H2O <=> Formate + 2,5-Diamino-6-(5-phospho-D-ribosylamino)pyrimidin-4(3H)-one + 2 Orthophosphate (R00425, EC 3.5.4.25). Catalysed by 3,4-dihydroxy 2-butanone 4-phosphate synthase / GTP cyclohydrolase II: 140887503.
D-Ribulose 5-phosphate => L-3,4-Dihydroxybutan-2-one 4-phosphate. D-Ribulose 5-phosphate <=> L-3,4-Dihydroxybutan-2-one 4-phosphate + Formate (R07281, EC 4.1.99.12). Catalysed by 3,4-dihydroxy 2-butanone 4-phosphate synthase / GTP cyclohydrolase II: 140887503.
Aminoimidazole ribotide => 4-Amino-2-methyl-5-(phosphooxymethyl)pyrimidine. Aminoimidazole ribotide + S-Adenosyl-L-methionine <=> 4-Amino-2-methyl-5-(phosphooxymethyl)pyrimidine + 5'-Deoxyadenosine + L-Methionine + Formate + CO (R03472, EC 4.1.99.17). Catalysed by phosphomethylpyrimidine synthase: 140876096.
4-Hydroxybenzoate + all-trans-Polyprenyl diphosphate => 4-Hydroxy-3-polyprenylbenzoate. all-trans-Polyprenyl diphosphate + 4-Hydroxybenzoate <=> 4-Hydroxy-3-polyprenylbenzoate + Diphosphate (R05000, EC 2.5.1.39). Catalysed by 4-hydroxybenzoate polyprenyltransferase: 140893497.
2-Methoxy-6-all-trans-polyprenyl-1,4-benzoquinol => 5-Methoxy-2-methyl-3-(all-trans-polyprenyl)benzene-1,4-diol. S-Adenosyl-L-methionine + 2-Methoxy-6-all-trans-polyprenyl-1,4-benzoquinol <=> S-Adenosyl-L-homocysteine + 5-Methoxy-2-methyl-3-(all-trans-polyprenyl)benzene-1,4-diol (R09737, EC 2.1.1.201). Catalysed by 2-methoxy-6-polyprenyl-1,4-benzoquinol methylase: 140893586.
4-Hydroxy-3-polyprenylbenzoate => 3,4-Dihydroxy-5-polyprenylbenzoate. 4-Hydroxy-3-polyprenylbenzoate + 2 Reduced [2Fe-2S] ferredoxin + Oxygen + 2 H+ <=> 3,4-Dihydroxy-5-polyprenylbenzoate + 2 Oxidized [2Fe-2S] ferredoxin + H2O (R08770, EC 1.14.15.45). Catalysed by 4-hydroxy-3-polyprenylbenzoate 5-hydroxylase / 2-methoxy-6-polyprenylphenol 4-hydroxylase: 140863869.
3-Methoxy-4-hydroxy-5-polyprenylbenzoate => 2-Polyprenyl-6-methoxyphenol. 3-Methoxy-4-hydroxy-5-polyprenylbenzoate <=> 2-Polyprenyl-6-methoxyphenol + CO2 (R08772, EC 4.1.1.130). Catalysed by 4-hydroxy-3-methoxy-5-polyprenylbenzoate decarboxylase: 140884110.
7,8-Dihydroneopterin => 6-(Hydroxymethyl)-7,8-dihydropterin. 7,8-Dihydroneopterin <=> Glycolaldehyde + 6-(Hydroxymethyl)-7,8-dihydropterin (R03504, EC 4.1.2.25). Catalysed by 7,8-dihydroneopterin aldolase/epimerase/oxygenase: 140884504.
Dihydropteroate => Dihydrofolate. ATP + Dihydropteroate + L-Glutamate <=> ADP + Orthophosphate + Dihydrofolate (R02237, EC 6.3.2.17). Catalysed by folylpolyglutamate synthase: 140886747.
D-Glucose 1-phosphate => UDP-glucose. UTP + D-Glucose 1-phosphate <=> Diphosphate + UDP-glucose (R00289, EC 2.7.7.9). Catalysed by UTP--glucose-1-phosphate uridylyltransferase: 140886158.
D-Glucuronate => L-Gulonate. L-Gulonate + NADP+ <=> D-Glucuronate + NADPH + H+ (R01481, EC 1.1.1.2). Catalysed by alcohol dehydrogenase (NADP+): 140893318.
2-Oxo-3-hydroxy-4-phosphobutanoate <=> O-Phospho-4-hydroxy-L-threonine. O-Phospho-4-hydroxy-L-threonine + 2-Oxoglutarate <=> 2-Oxo-3-hydroxy-4-phosphobutanoate + L-Glutamate (R05085, EC 2.6.1.52). Catalysed by phosphoserine aminotransferase: 140890719.
Thiamine => Thiamin diphosphate. ATP + Thiamine <=> AMP + Thiamin diphosphate (R00619, EC 2.7.6.2). Catalysed by thiamine pyrophosphokinase: 140882592.
L-Glutamine => Carbamoyl phosphate. 2 ATP + L-Glutamine + HCO3- + H2O <=> 2 ADP + Orthophosphate + L-Glutamate + Carbamoyl phosphate (R00575, EC 6.3.5.5). Catalysed by carbamoyl-phosphate synthase large subunit: 140873632; carbamoyl-phosphate synthase small subunit: 140864466.
Carbamoyl phosphate => N-Carbamoyl-L-aspartate. Carbamoyl phosphate + L-Aspartate <=> Orthophosphate + N-Carbamoyl-L-aspartate (R01397, EC 2.1.3.2). Catalysed by aspartate carbamoyltransferase catalytic subunit: 140870958.
N-Carbamoyl-L-aspartate => (S)-Dihydroorotate. (S)-Dihydroorotate + H2O <=> N-Carbamoyl-L-aspartate (R01993, EC 3.5.2.3). Catalysed by dihydroorotase: 140883418.
(S)-Dihydroorotate => Orotate. (S)-Dihydroorotate + Quinone <=> Orotate + Hydroquinone (R01868, EC 1.3.5.2). Catalysed by dihydroorotate dehydrogenase: 140874519.
Orotate + 5-Phospho-alpha-D-ribose 1-diphosphate => Orotidine 5'-phosphate. Orotidine 5'-phosphate + Diphosphate <=> Orotate + 5-Phospho-alpha-D-ribose 1-diphosphate (R01870, EC 2.4.2.10). Catalysed by uridine monophosphate synthetase: 140882270.
Orotidine 5'-phosphate => UMP. Orotidine 5'-phosphate <=> UMP + CO2 (R00965, EC 4.1.1.23). Catalysed by uridine monophosphate synthetase: 140882270.
GTP => (8S)-3',8-Cyclo-7,8-dihydroguanosine 5'-triphosphate. GTP + S-Adenosyl-L-methionine + Reduced acceptor <=> (8S)-3',8-Cyclo-7,8-dihydroguanosine 5'-triphosphate + 5'-Deoxyadenosine + L-Methionine + Acceptor (R09394, EC 4.1.99.22). Catalysed by GTP 3',8-cyclase: 140887498.
Molybdopterin => Adenylated molybdopterin. ATP + Molybdopterin <=> Diphosphate + Adenylated molybdopterin (R09726, EC 2.7.7.75). Catalysed by gephyrin: 140879223.
Adenylated molybdopterin => Molybdoenzyme molybdenum cofactor. Adenylated molybdopterin + Molybdate <=> Molybdoenzyme molybdenum cofactor + AMP + H2O (R09735, EC 2.10.1.1). Catalysed by gephyrin: 140879223.
10-Formyltetrahydrofolate => Tetrahydrofolate. Tetrahydrofolate + Formate + ATP <=> ADP + Orthophosphate + 10-Formyltetrahydrofolate (R00943, EC 6.3.4.3). Catalysed by formate--tetrahydrofolate ligase: 140887976.
D-Ribose 5-phosphate + D-Glyceraldehyde 3-phosphate + L-Glutamine => Pyridoxal phosphate. D-Ribose 5-phosphate + D-Glyceraldehyde 3-phosphate + L-Glutamine <=> Pyridoxal phosphate + L-Glutamate + 3 H2O + Orthophosphate (R10089, EC 4.3.3.6). Catalysed by pyridoxal 5'-phosphate synthase pdxS subunit: 140881444; pyridoxal 5'-phosphate synthase pdxT subunit: 140890876.
Chorismate => 4-Amino-4-deoxychorismate. Chorismate + L-Glutamine <=> 4-Amino-4-deoxychorismate + L-Glutamate (R01716, EC 2.6.1.85). Catalysed by para-aminobenzoate synthetase: 140882318.
4-Amino-4-deoxychorismate => 4-Aminobenzoate. 4-Amino-4-deoxychorismate <=> 4-Aminobenzoate + Pyruvate (R05553, EC 4.1.3.38). Catalysed by 4-amino-4-deoxychorismate lyase: 140866250.
Heme => Heme O. Heme + H2O + trans,trans-Farnesyl diphosphate <=> Heme O + Diphosphate (R07411, EC 2.5.1.141). Catalysed by heme o synthase: 140886746.
Heme O => Heme A. Heme O + H2O + 2 Acceptor <=> Heme A + 2 Reduced acceptor (R07412, EC 1.17.99.9). Catalysed by heme a synthase: 140880682.
Tetrahydrofolate <=> THF-L-glutamate. ATP + Tetrahydrofolate + L-Glutamate <=> ADP + Orthophosphate + THF-L-glutamate (R00942, EC 6.3.2.17). Catalysed by folylpolyglutamate synthase: 140886747.
UDP-glucuronate <=> UDP-D-galacturonate (R01385, EC 5.1.3.6). Catalysed by UDP-glucuronate 4-epimerase: 140873655.
5-(2-Hydroxyethyl)-4-methylthiazole => 4-Methyl-5-(2-phosphooxyethyl)thiazole. ATP + 5-(2-Hydroxyethyl)-4-methylthiazole <=> ADP + 4-Methyl-5-(2-phosphooxyethyl)thiazole (R04448, EC 2.7.1.50). Catalysed by hydroxyethylthiazole kinase: 140876861.
Enzyme N6-(dihydrolipoyl)lysine <=> Enzyme N6-(lipoyl)lysine. Enzyme N6-(dihydrolipoyl)lysine + NAD+ <=> Enzyme N6-(lipoyl)lysine + NADH + H+ (R07618, EC 1.8.1.4). Catalysed by dihydrolipoyl dehydrogenase: 140879893.
Pyridoxal <=> Pyridoxal phosphate. ATP + Pyridoxal <=> ADP + Pyridoxal phosphate (R00174, EC 2.7.1.35). Catalysed by pyridoxine kinase: 140886479.
Nicotinamide => Nicotinate. Nicotinamide + H2O <=> Nicotinate + Ammonia (R01268, EC 3.5.1.19). Catalysed by nicotinamidase: 140863161.
Pyridoxine <=> Pyridoxine phosphate. ATP + Pyridoxine <=> ADP + Pyridoxine phosphate (R01909, EC 2.7.1.35). Catalysed by pyridoxine kinase: 140886479.
L-Cysteine => [Enzyme]-S-sulfanylcysteine. [Enzyme]-cysteine + L-Cysteine <=> [Enzyme]-S-sulfanylcysteine + L-Alanine (R07460, EC 2.8.1.7). Catalysed by cysteine desulfurase: 140865037.
THF-polyglutamate <=> THF-polyglutamate. ATP + THF-polyglutamate(n) + L-Glutamate <=> ADP + Orthophosphate + THF-polyglutamate(n+1) (R04241, EC 6.3.2.17). Catalysed by folylpolyglutamate synthase: 140886747.

This pathway is Biosynthesis of cofactors - Henckelia pumila.
KEGG pathway hpum01240
Class: Pathway map

Modules complete in this genome
Adenine ribonucleotide biosynthesis, IMP => ADP,ATP (M00049)
Pyrimidine ribonucleotide biosynthesis, UMP => UDP/UTP,CDP/CTP (M00052)
Glutathione biosynthesis, glutamate => glutathione (M00118)
Pyridoxal phosphate biosynthesis, R5P + glyceraldehyde-3P + glutamine => pyridoxal-P (M00916)
